modelSCE_Glucoseoxidase (edkerk/pcSecYeastSpecies): Reactions with no subsystem (part 22 of 128)
Organism: Saccharomyces cerevisiae S288C
21269 reactions and 874 genes.

- triglyceride (1-18:1, 2-18:1, 3-18:1) + H2O → H+ + oleate + diglyceride (1-18:1, 2-18:1) in the lipid particle. TAG lipase (1-18:1, 2-18:1, 3-18:1), lipid particle, encoded by LDH1.
- palmitoyl-CoA + diglyceride (1-18:1, 2-18:1) → CoA + triglyceride (1-18:1, 2-18:1, 3-16:0) in the lipid particle. diacylglycerol acyltransferase (1-18:1, 2-18:1, 3-16:0), lipid particle, encoded by DGA1.
- triglyceride (1-18:1, 2-18:1, 3-16:0) + H2O → H+ + palmitate + diglyceride (1-18:1, 2-18:1) in the lipid particle. TAG lipase (1-18:1, 2-18:1, 3-16:0), lipid particle, encoded by LDH1.
- palmitoleoyl-CoA(4-) + diglyceride (1-18:1, 2-18:1) → CoA + triglyceride (1-18:1, 2-18:1, 3-16:1) in the lipid particle. diacylglycerol acyltransferase (1-18:1, 2-18:1, 3-16:1), lipid particle, encoded by DGA1.
- triglyceride (1-18:1, 2-18:1, 3-16:1) + H2O → H+ + palmitoleate + diglyceride (1-18:1, 2-18:1) in the lipid particle. TAG lipase (1-18:1, 2-18:1, 3-16:1), lipid particle, encoded by LDH1.
- stearoyl-CoA + diglyceride (1-18:1, 2-18:1) → CoA + triglyceride (1-18:1, 2-18:1, 3-18:0) in the lipid particle. diacylglycerol acyltransferase (1-18:1, 2-18:1, 3-18:0), lipid particle, encoded by DGA1.
- triglyceride (1-18:1, 2-18:1, 3-18:0) + H2O → H+ + stearate + diglyceride (1-18:1, 2-18:1) in the lipid particle. TAG lipase (1-18:1, 2-18:1, 3-18:0), lipid particle, encoded by LDH1.
- diglyceride (1-18:1, 2-18:1) + H2O → H+ + oleate + 1-monoglyceride (18:1) in the lipid particle. DAG lipase (1-18:1, 2-18:1), lipid particle, encoded by TGL3.
- triglyceride (1-18:1, 2-18:1, 3-18:0) + H2O → H+ + stearate + diglyceride (1-18:1, 2-18:1) in the lipid particle. TAG lipase (1-18:1, 2-18:1, 3-18:0), lipid particle, encoded by TGL4.
- triglyceride (1-18:1, 2-18:1, 3-18:0) + H2O → H+ + stearate + diglyceride (1-18:1, 2-18:1) in the lipid particle. TAG lipase (1-18:1, 2-18:1, 3-18:0), lipid particle, encoded by TGL3.
- triglyceride (1-18:1, 2-18:1, 3-18:0) + H2O → H+ + stearate + diglyceride (1-18:1, 2-18:1) in the lipid particle. TAG lipase (1-18:1, 2-18:1, 3-18:0), lipid particle, encoded by TGL5.
- triglyceride (1-18:1, 2-18:1, 3-16:1) + H2O → H+ + palmitoleate + diglyceride (1-18:1, 2-18:1) in the lipid particle. TAG lipase (1-18:1, 2-18:1, 3-16:1), lipid particle, encoded by TGL4.
- triglyceride (1-18:1, 2-18:1, 3-16:1) + H2O → H+ + palmitoleate + diglyceride (1-18:1, 2-18:1) in the lipid particle. TAG lipase (1-18:1, 2-18:1, 3-16:1), lipid particle, encoded by TGL3.
- triglyceride (1-18:1, 2-18:1, 3-16:1) + H2O → H+ + palmitoleate + diglyceride (1-18:1, 2-18:1) in the lipid particle. TAG lipase (1-18:1, 2-18:1, 3-16:1), lipid particle, encoded by TGL5.
- triglyceride (1-18:1, 2-18:1, 3-16:0) + H2O → H+ + palmitate + diglyceride (1-18:1, 2-18:1) in the lipid particle. TAG lipase (1-18:1, 2-18:1, 3-16:0), lipid particle, encoded by TGL4.
- triglyceride (1-18:1, 2-18:1, 3-16:0) + H2O → H+ + palmitate + diglyceride (1-18:1, 2-18:1) in the lipid particle. TAG lipase (1-18:1, 2-18:1, 3-16:0), lipid particle, encoded by TGL3.
- triglyceride (1-18:1, 2-18:1, 3-16:0) + H2O → H+ + palmitate + diglyceride (1-18:1, 2-18:1) in the lipid particle. TAG lipase (1-18:1, 2-18:1, 3-16:0), lipid particle, encoded by TGL5.
- triglyceride (1-18:1, 2-18:1, 3-18:1) + H2O → H+ + oleate + diglyceride (1-18:1, 2-18:1) in the lipid particle. TAG lipase (1-18:1, 2-18:1, 3-18:1), lipid particle, encoded by TGL4.
- triglyceride (1-18:1, 2-18:1, 3-18:1) + H2O → H+ + oleate + diglyceride (1-18:1, 2-18:1) in the lipid particle. TAG lipase (1-18:1, 2-18:1, 3-18:1), lipid particle, encoded by TGL3.
- triglyceride (1-18:1, 2-18:1, 3-18:1) + H2O → H+ + oleate + diglyceride (1-18:1, 2-18:1) in the lipid particle. TAG lipase (1-18:1, 2-18:1, 3-18:1), lipid particle, encoded by TGL5.
- oleoyl-CoA + 1-acylglycerophosphoethanolamine (16:0) → CoA + phosphatidylethanolamine (1-16:0, 2-18:1) in the lipid particle. lysoPE (1-16:0) oleoyl-CoA acyltransferase, lipid particle, encoded by TGL3.
- H2O + phosphatidylethanolamine (1-16:0, 2-18:1) → H+ + oleate + 1-acylglycerophosphoethanolamine (16:0) in the lipid particle. PE phospholipase A2 (1-16:0, 2-18:1), lipid particle, encoded by TGL4.
- oleoyl-CoA + 1-acylglycerophosphoethanolamine (16:1) → CoA + phosphatidylethanolamine (1-16:1, 2-18:1) in the lipid particle. lysoPE (1-16:1) oleoyl-CoA acyltransferase, lipid particle, encoded by TGL3.
- H2O + phosphatidylethanolamine (1-16:1, 2-18:1) → H+ + oleate + 1-acylglycerophosphoethanolamine (16:1) in the lipid particle. PE phospholipase A2 (1-16:1, 2-18:1), lipid particle, encoded by TGL4.
- oleoyl-CoA + 1-acylglycerophosphoethanolamine (18:0) → CoA + phosphatidylethanolamine (1-18:0, 2-18:1) in the lipid particle. lysoPE (1-18:0) oleoyl-CoA acyltransferase, lipid particle, encoded by TGL3.
- H2O + phosphatidylethanolamine (1-18:0, 2-18:1) → H+ + oleate + 1-acylglycerophosphoethanolamine (18:0) in the lipid particle. PE phospholipase A2 (1-18:0, 2-18:1), lipid particle, encoded by TGL4.
- oleoyl-CoA + 1-acylglycerophosphoethanolamine (18:1) → CoA + phosphatidylethanolamine (1-18:1, 2-18:1) in the lipid particle. lysoPE (1-18:1) oleoyl-CoA acyltransferase, lipid particle, encoded by TGL3.
- H2O + phosphatidylethanolamine (1-18:1, 2-18:1) → H+ + oleate + 1-acylglycerophosphoethanolamine (18:1) in the lipid particle. PE phospholipase A2 (1-18:1, 2-18:1), lipid particle, encoded by TGL4.
- diglyceride (1-16:0, 2-16:1) + H2O → H+ + palmitoleate + 1-monoglyceride (16:0) in the lipid particle. DAG lipase (1-16:0, 2-16:1), lipid particle, encoded by TGL3.
- triglyceride (1-16:0, 2-16:1, 3-18:1) + H2O → H+ + oleate + diglyceride (1-16:0, 2-16:1) in the lipid particle. TAG lipase (1-16:0, 2-16:1, 3-18:1), lipid particle, encoded by TGL4.
- triglyceride (1-16:0, 2-16:1, 3-18:1) + H2O → H+ + oleate + diglyceride (1-16:0, 2-16:1) in the lipid particle. TAG lipase (1-16:0, 2-16:1, 3-18:1), lipid particle, encoded by TGL3.
- triglyceride (1-16:0, 2-16:1, 3-18:1) + H2O → H+ + oleate + diglyceride (1-16:0, 2-16:1) in the lipid particle. TAG lipase (1-16:0, 2-16:1, 3-18:1), lipid particle, encoded by TGL5.
- triglyceride (1-16:0, 2-16:1, 3-18:0) + H2O → H+ + stearate + diglyceride (1-16:0, 2-16:1) in the lipid particle. TAG lipase (1-16:0, 2-16:1, 3-18:0), lipid particle, encoded by TGL4.
- triglyceride (1-16:0, 2-16:1, 3-18:0) + H2O → H+ + stearate + diglyceride (1-16:0, 2-16:1) in the lipid particle. TAG lipase (1-16:0, 2-16:1, 3-18:0), lipid particle, encoded by TGL3.
- triglyceride (1-16:0, 2-16:1, 3-18:0) + H2O → H+ + stearate + diglyceride (1-16:0, 2-16:1) in the lipid particle. TAG lipase (1-16:0, 2-16:1, 3-18:0), lipid particle, encoded by TGL5.
- triglyceride (1-16:0, 2-18:1, 3-18:0) + H2O → H+ + stearate + diglyceride (1-16:0, 2-18:1) in the lipid particle. TAG lipase (1-16:0, 2-18:1, 3-18:0), lipid particle, encoded by TGL4.
- triglyceride (1-16:0, 2-18:1, 3-18:0) + H2O → H+ + stearate + diglyceride (1-16:0, 2-18:1) in the lipid particle. TAG lipase (1-16:0, 2-18:1, 3-18:0), lipid particle, encoded by TGL3.
- triglyceride (1-16:0, 2-18:1, 3-18:0) + H2O → H+ + stearate + diglyceride (1-16:0, 2-18:1) in the lipid particle. TAG lipase (1-16:0, 2-18:1, 3-18:0), lipid particle, encoded by TGL5.
- triglyceride (1-16:0, 2-18:1, 3-16:1) + H2O → H+ + palmitoleate + diglyceride (1-16:0, 2-18:1) in the lipid particle. TAG lipase (1-16:0, 2-18:1, 3-16:1), lipid particle, encoded by TGL4.
- triglyceride (1-16:0, 2-18:1, 3-16:1) + H2O → H+ + palmitoleate + diglyceride (1-16:0, 2-18:1) in the lipid particle. TAG lipase (1-16:0, 2-18:1, 3-16:1), lipid particle, encoded by TGL3.
- triglyceride (1-16:0, 2-18:1, 3-16:1) + H2O → H+ + palmitoleate + diglyceride (1-16:0, 2-18:1) in the lipid particle. TAG lipase (1-16:0, 2-18:1, 3-16:1), lipid particle, encoded by TGL5.
- triglyceride (1-16:0, 2-18:1, 3-16:0) + H2O → H+ + palmitate + diglyceride (1-16:0, 2-18:1) in the lipid particle. TAG lipase (1-16:0, 2-18:1, 3-16:0), lipid particle, encoded by TGL4.
- triglyceride (1-16:0, 2-18:1, 3-16:0) + H2O → H+ + palmitate + diglyceride (1-16:0, 2-18:1) in the lipid particle. TAG lipase (1-16:0, 2-18:1, 3-16:0), lipid particle, encoded by TGL3.
- triglyceride (1-16:0, 2-18:1, 3-16:0) + H2O → H+ + palmitate + diglyceride (1-16:0, 2-18:1) in the lipid particle. TAG lipase (1-16:0, 2-18:1, 3-16:0), lipid particle, encoded by TGL5.
- triglyceride (1-16:0, 2-16:1, 3-16:0) + H2O → H+ + palmitate + diglyceride (1-16:0, 2-16:1) in the lipid particle. TAG lipase (1-16:0, 2-16:1, 3-16:0), lipid particle, encoded by TGL4.
- triglyceride (1-16:0, 2-16:1, 3-16:0) + H2O → H+ + palmitate + diglyceride (1-16:0, 2-16:1) in the lipid particle. TAG lipase (1-16:0, 2-16:1, 3-16:0), lipid particle, encoded by TGL3.
- triglyceride (1-16:0, 2-16:1, 3-16:0) + H2O → H+ + palmitate + diglyceride (1-16:0, 2-16:1) in the lipid particle. TAG lipase (1-16:0, 2-16:1, 3-16:0), lipid particle, encoded by TGL5.
- triglyceride (1-16:0, 2-16:1, 3-16:0) + H2O → H+ + palmitate + diglyceride (1-16:0, 2-16:1) in the lipid particle. TAG lipase (1-16:0, 2-16:1, 3-16:0), lipid particle, encoded by ATG15.
- triglyceride (1-16:0, 2-16:1, 3-16:1) + H2O → H+ + palmitoleate + diglyceride (1-16:0, 2-16:1) in the lipid particle. TAG lipase (1-16:0, 2-16:1, 3-16:1), lipid particle, encoded by TGL4.
- triglyceride (1-16:0, 2-16:1, 3-16:1) + H2O → H+ + palmitoleate + diglyceride (1-16:0, 2-16:1) in the lipid particle. TAG lipase (1-16:0, 2-16:1, 3-16:1), lipid particle, encoded by TGL3.
- triglyceride (1-16:0, 2-16:1, 3-16:1) + H2O → H+ + palmitoleate + diglyceride (1-16:0, 2-16:1) in the lipid particle. TAG lipase (1-16:0, 2-16:1, 3-16:1), lipid particle, encoded by TGL5.
- ergosteryl palmitoleate + H2O → ergosterol + H+ + palmitoleate in the lipid particle. ergosteryl ester hydrolase (16:1), lipid particle, encoded by YEH1.
- H2O + ergosteryl oleate → ergosterol + H+ + oleate in the lipid particle. ergosteryl ester hydrolase (18:1), lipid particle, encoded by TGL1.
- H2O + ergosteryl oleate → ergosterol + H+ + oleate in the lipid particle. ergosteryl ester hydrolase (18:1), lipid particle, encoded by YEH1.
- H2O + episteryl palmitoleate → H+ + palmitoleate + episterol in the lipid particle. episteryl ester hydrolase (16:1), lipid particle, encoded by YEH1.
- H2O + episteryl oleate → H+ + oleate + episterol in the lipid particle. episteryl ester hydrolase (18:1), lipid particle, encoded by YEH1.
- H2O + fecosteryl palmitoleate → H+ + palmitoleate + fecosterol in the lipid particle. fecosteryl ester hydrolase (16:1), lipid particle, encoded by YEH1.
- H2O + fecosteryl oleate → H+ + oleate + fecosterol in the lipid particle. fecosteryl ester hydrolase (18:1), lipid particle, encoded by YEH1.
- H2O + lanosteryl palmitoleate → H+ + palmitoleate + lanosterol in the lipid particle. lanosteryl ester hydrolase (16:1), lipid particle, encoded by YEH1.
- H2O + lanosteryl oleate → H+ + oleate + lanosterol in the lipid particle. lanosteryl ester hydrolase (18:1), lipid particle, encoded by YEH1.
- H2O + zymosteryl palmitoleate → H+ + palmitoleate + zymosterol in the lipid particle. zymosteryl ester hydrolase (16:1), lipid particle, encoded by YEH1.
- H2O + zymosteryl oleate → H+ + oleate + zymosterol in the lipid particle. zymosteryl ester hydrolase (18:1), lipid particle, encoded by YEH1.
- H2O + zymosteryl palmitoleate → zymosterol + H+ + palmitoleate in the cell envelope. zymosteryl ester hydrolase (16:1), cell envelope, encoded by YEH2.
- H2O + zymosteryl oleate → zymosterol + H+ + oleate in the cell envelope. zymosteryl ester hydrolase (18:1), cell envelope, encoded by YEH2.
- H2O + diglyceride (1-16:0, 2-18:1) → H+ + 1-monoglyceride (16:0) + oleate in the mitochondrion. DAG lipase (1-16:0, 2-18:1), mitochondrion, encoded by TGL2.
- H2O + diglyceride (1-16:1, 2-18:1) → H+ + oleate + 1-monoglyceride (16:1) in the mitochondrion. DAG lipase (1-16:1, 2-18:1), mitochondrion, encoded by TGL2.
- H2O + diglyceride (1-18:0, 2-18:1) → H+ + oleate + 1-monoglyceride (18:0) in the mitochondrion. DAG lipase (1-18:0, 2-18:1), mitochondrion, encoded by TGL2.
- H2O + diglyceride (1-18:1, 2-18:1) → H+ + oleate + 1-monoglyceride (18:1) in the mitochondrion. DAG lipase (1-18:1, 2-18:1), mitochondrion, encoded by TGL2.
- H2O + phosphatidylcholine (1-16:0, 2-16:1) → H+ + palmitoleate + 1-acylglycerophosphocholine (16:0) in the lipid particle. PC phospholipase A2 (1-16:0, 2-16:1), lipid particle, encoded by TGL4.
- H2O + phosphatidylcholine (1-16:1, 2-16:1) → H+ + palmitoleate + 1-acylglycerophosphocholine (16:1) in the lipid particle. PC phospholipase A2 (1-16:1, 2-16:1), lipid particle, encoded by TGL4.
- H2O + phosphatidylcholine (1-18:0, 2-16:1) → H+ + palmitoleate + 1-acylglycerophosphocholine (18:0) in the lipid particle. PC phospholipase A2 (1-18:0, 2-16:1), lipid particle, encoded by TGL4.
- H2O + phosphatidylcholine (1-18:1, 2-16:1) → H+ + palmitoleate + 1-acylglycerophosphocholine (18:1) in the lipid particle. PC phospholipase A2 (1-18:1, 2-16:1), lipid particle, encoded by TGL4.
- H2O + phosphatidylcholine (1-16:0, 2-18:1) → H+ + oleate + 1-acylglycerophosphocholine (16:0) in the lipid particle. PC phospholipase A2 (1-16:0, 2-18:1), lipid particle, encoded by TGL4.
- H2O + phosphatidylcholine (1-16:1, 2-18:1) → H+ + oleate + 1-acylglycerophosphocholine (16:1) in the lipid particle. PC phospholipase A2 (1-16:1, 2-18:1), lipid particle, encoded by TGL4.
- H2O + phosphatidylcholine (1-18:0, 2-18:1) → H+ + oleate + 1-acylglycerophosphocholine (18:0) in the lipid particle. PC phospholipase A2 (1-18:0, 2-18:1), lipid particle, encoded by TGL4.
- H2O + phosphatidylcholine (1-18:1, 2-18:1) → H+ + oleate + 1-acylglycerophosphocholine (18:1) in the lipid particle. PC phospholipase A2 (1-18:1, 2-18:1), lipid particle, encoded by TGL4.
- H2O + phosphatidylethanolamine (1-16:0, 2-16:1) → H+ + palmitoleate + 1-acylglycerophosphoethanolamine (16:0) in the lipid particle. PE phospholipase A2 (1-16:0, 2-16:1), lipid particle, encoded by TGL4.
- H2O + phosphatidylethanolamine (1-16:1, 2-16:1) → H+ + palmitoleate + 1-acylglycerophosphoethanolamine (16:1) in the lipid particle. PE phospholipase A2 (1-16:1, 2-16:1), lipid particle, encoded by TGL4.
- H2O + phosphatidylethanolamine (1-18:0, 2-16:1) → H+ + palmitoleate + 1-acylglycerophosphoethanolamine (18:0) in the lipid particle. PE phospholipase A2 (1-18:0, 2-16:1), lipid particle, encoded by TGL4.
- H2O + phosphatidylethanolamine (1-18:1, 2-16:1) → H+ + palmitoleate + 1-acylglycerophosphoethanolamine (18:1) in the lipid particle. PE phospholipase A2 (1-18:1, 2-16:1), lipid particle, encoded by TGL4.
- palmitate → 0.256429 C16:0 chain + 0.255421 fatty acid backbone in the cytoplasm. palmitate [cytoplasm] SLIME rxn, no gene assigned.
- palmitoleate → 0.254413 C16:1 chain + 0.253405 fatty acid backbone in the cytoplasm. palmitoleate [cytoplasm] SLIME rxn, no gene assigned.
- stearate → 0.284483 C18:0 chain + 0.283475 fatty acid backbone in the cytoplasm. stearate [cytoplasm] SLIME rxn, no gene assigned.
- raffinose → D-fructose + melibiose in the extracellular. raffinose invertase, encoded by HIS6.
- H2O + ATP → H+ + phosphate + ADP in the cytoplasm. non-growth associated maintenance reaction, no gene assigned.
- H2O + ATP + L-glutamyl-tRNA(Gln) + L-glutamine → 2 H+ + L-glutamate + phosphate + ADP + Gln-tRNA(Gln) in the mitochondrion. Glutamyl-tRNA(Gln) amidotransferase subunit B, mitochondrial (Glu-AdT subunit B) (EC 6.3.5.-) (Cytochrome c oxidase assembly factor PET112), encoded by PET112.
- ATP + L-proline + tRNA(Pro) → AMP + diphosphate + Pro-tRNA(Pro) in the mitochondrion. L-proline:tRNA(Pro) ligase (AMP-forming), encoded by AIM10.
- oxygen + hydrogen peroxide → 2 H+ + 2 superoxide in the mitochondrion. superoxide:superoxide oxidoreductase, encoded by SOD2.
- 2 H+ + 2 superoxide → oxygen + hydrogen peroxide in the mitochondrion. superoxide:superoxide oxidoreductase, encoded by SOD2.
- ATP + alpha-D-Galactose → H+ + ADP + alpha-D-galactose 1-phosphate in the cytoplasm. ATP:alpha-D-galactose 1-phosphotransferase, encoded by GAL3.
- H2O + 2-O-(6-phospho-alpha-D-mannosyl)-D-glycerate → D-mannose 6-phosphate + D-Glycerate in the vacuole. 2-O-(6-phospho-alpha-D-mannosyl)-D-glycerate 6-phosphomannohydrolase, encoded by AMS1.
- H2O + alpha-D-mannoside → alpha-D-mannopyranose + non glycosylated sugar acceptor in the vacuole. Alpha-mannosidase (EC 3.2.1.24) (Alpha-D-mannoside mannohydrolase), encoded by AMS1.
- NADH + 2 oxygen + 2 nitric oxide → H+ + NAD + 2 nitrate in the cytoplasm. nitric oxide, NADPH2:oxygen oxidoreductase, encoded by YHB1.
- NADPH + 2 oxygen + 2 nitric oxide → H+ + NADP(+) + 2 nitrate in the cytoplasm. Flavohemoprotein (EC 1.14.12.17) (Flavohemoglobin) (Hemoglobin-like protein) (Nitric oxide dioxygenase) (NO oxygenase) (NOD), encoded by YHB1.
- H+ + ATP + (R)-Lipoate → diphosphate + Lipoyl-AMP in the cytoplasm. Putative lipoate-protein ligase A (EC 6.3.1.20) (Altered inheritance rate of mitochondria protein 22), encoded by AIM22.
- ATP + (R)-Lipoate + Apoprotein → AMP + diphosphate + Protein N6-(lipoyl)lysine in the cytoplasm. [lipoyl-carrier protein]-L-lysine:lipoate ligase (AMP-forming), encoded by AIM22.
- H2O + ribonucleoside 5'-triphosphate → H+ + diphosphate + ribonucleoside 5'-phosphate in the cytoplasm. nucleoside-triphosphate diphosphohydrolase, encoded by HAM1.
- oxygen + hydrogen peroxide → 2 H+ + 2 superoxide in the cytoplasm. superoxide:superoxide oxidoreductase, encoded by SOD1.
- 2 H+ + 2 superoxide → oxygen + hydrogen peroxide in the cytoplasm. superoxide:superoxide oxidoreductase, encoded by SOD1.
- ammonium + ATP + Peptide diphthine → H+ + AMP + diphosphate + Peptide diphthamide in the cytoplasm. diphthine:ammonia ligase (AMP-forming), encoded by DPH6.
- ATP + beta-D-Glucose → H+ + ADP + beta-D-Glucose 6-phosphate in the cytoplasm. ATP:beta-D-glucose 6-phosphotransferase, encoded by NGK1.
- ATP + D-Glucosamine → H+ + ADP + alpha-D-glucosamine 6-phosphate in the cytoplasm. ATP:D-glucosamine 6-phosphotransferase, encoded by NGK1.
- ATP + beta-D-Fructose → H+ + ADP + beta-D-Fructose 6-phosphate in the cytoplasm. ATP:D-fructose 6-phosphotransferase, encoded by NGK1.
- H2O + 1-oleoyl-sn-glycerol → H+ + glycerol + oleate in the cytoplasm. Putative esterase YMR210W (EC 3.1.1.-), encoded by MGL2.
- oleate → 0.282467 C18:1 chain + 0.281459 fatty acid backbone in the cytoplasm. oleate [cytoplasm] SLIME rxn, no gene assigned.
- S-sulfanyl-[L-cysteine desulfurase] + [disordered-form [Fe-S] cluster scaffold protein] → S-sulfanyl-[cysteine desulfurase]-[disordered-form scaffold protein] complex in the mitochondrion. Iron sulfur cluster assembly protein 2, mitochondrial (Iron sulfur cluster scaffold protein 2), encoded by ISU2.
- S-sulfanyl-[L-cysteine desulfurase] + [disordered-form [Fe-S] cluster scaffold protein] → S-sulfanyl-[cysteine desulfurase]-[disordered-form scaffold protein] complex in the mitochondrion. Iron sulfur cluster assembly protein 2, mitochondrial (Iron sulfur cluster scaffold protein 2), encoded by ISU1.
- H+ + 2 phosphate → H2O + polyphosphate in the cytoplasm. Polyphosphate phosphohydrolase, encoded by PPX1.
- H2O + polyphosphate → H+ + 2 phosphate in the cytoplasm. Polyphosphate phosphohydrolase, encoded by PPX1.
- H2O + polyphosphate → H+ + 2 phosphate in the cytoplasm. Polyphosphate phosphohydrolase, encoded by PPN1.
- H+ + 2 phosphate → H2O + polyphosphate in the cytoplasm. Polyphosphate phosphohydrolase, encoded by PPN1.
- H2O + glycerol 2-phosphate(2-) → phosphate + glycerol in the cytoplasm. Glycerol-2-phosphate phosphohydrolase, no gene assigned.
- H2O + O-phospho-L-threonine → phosphate + L-threonine in the cytoplasm. acid phosphatase / phosphotransferase, no gene assigned.
- H2O + 3'-GMP → phosphate + guanosine in the cytoplasm. Guanosine 3'-phosphate phosphohydrolase, no gene assigned.
- H2O + 2-phosphoglycolate → phosphate + glycolate in the cytoplasm. 2-phosphoglycolate phosphohydrolase, no gene assigned.
- H2O + cysteamine S-phosphate → phosphate + cysteamine in the cytoplasm. alkaline phosphatase, no gene assigned.
- oxygen + cysteamine → H+ + hypotaurine in the cytoplasm. Cysteamine:oxygen oxidoreductase, no gene assigned.
- NAD + H2O + hypotaurine → H+ + NADH + taurine in the cytoplasm. hypotaurine:NAD+ oxidoreductase, no gene assigned.
- H2O + 3'-UMP → phosphate + uridine in the cytoplasm. Uridine 3'-monophosphate phosphohydrolase, no gene assigned.
- H2O + Gly-Met → L-methionine + L-glycine in the vacuole. dipeptidase, no gene assigned.
- L-methionine + L-alanine → H2O + Met-Ala in the vacuole. Methionine aminopeptidase 2 (MAP 2) (MetAP 2) (EC 3.4.11.18) (Peptidase M), encoded by MAP2.
- H2O + Met-Ala → L-methionine + L-alanine in the vacuole. Methionine aminopeptidase 2 (MAP 2) (MetAP 2) (EC 3.4.11.18) (Peptidase M), encoded by MAP2.
- L-methionine + L-alanine → H2O + Met-Ala in the vacuole. Methionine aminopeptidase 2 (MAP 2) (MetAP 2) (EC 3.4.11.18) (Peptidase M), encoded by MAP1.
- H2O + Met-Ala → L-methionine + L-alanine in the vacuole. Methionine aminopeptidase 2 (MAP 2) (MetAP 2) (EC 3.4.11.18) (Peptidase M), encoded by MAP1.
- L-alanine + L-glycine → H2O + Ala-Gly in the vacuole. Vacuolar aminopeptidase 1 (EC 3.4.11.22) (Aminopeptidase yscI) (Leucine aminopeptidase IV) (LAPIV) (Lysosomal aminopeptidase III) (Polypeptidase) (Vacuolar aminopeptidase I), encoded by APE1.
- H2O + Ala-Gly → L-alanine + L-glycine in the vacuole. Vacuolar aminopeptidase 1 (EC 3.4.11.22) (Aminopeptidase yscI) (Leucine aminopeptidase IV) (LAPIV) (Lysosomal aminopeptidase III) (Polypeptidase) (Vacuolar aminopeptidase I), encoded by APE1.
- L-leucine + L-alanine → H2O + Ala-Leu in the vacuole. Vacuolar aminopeptidase 1 (EC 3.4.11.22) (Aminopeptidase yscI) (Leucine aminopeptidase IV) (LAPIV) (Lysosomal aminopeptidase III) (Polypeptidase) (Vacuolar aminopeptidase I), encoded by APE1.
- H2O + Ala-Leu → L-leucine + L-alanine in the vacuole. Vacuolar aminopeptidase 1 (EC 3.4.11.22) (Aminopeptidase yscI) (Leucine aminopeptidase IV) (LAPIV) (Lysosomal aminopeptidase III) (Polypeptidase) (Vacuolar aminopeptidase I), encoded by APE1.
- N-phosphocreatine → phosphate + creatinine in the cytoplasm. R07420, no gene assigned.
- H2O + O(4)-phospho-L-tyrosine → phosphate + L-tyrosine in the cytoplasm. acid phosphatase / phosphotransferase, no gene assigned.
- H2O + 2',3'-cyclic UMP → H+ + uridine 2'-phosphate in the cytoplasm. cyclic phosphodiesterase, no gene assigned.
- H2O + uridine 2'-phosphate → phosphate + uridine in the cytoplasm. alkaline phosphatase, no gene assigned.
- H2O + 3-sulfino-L-alanine → L-alanine + sulphite in the cytoplasm. 3-Sulfino-L-alanine 4-carboxy-lyase, no gene assigned.
- H2O + 3'-AMP → phosphate + adenosine in the cytoplasm. adenosine 3'-phosphate phosphohydrolase, no gene assigned.
- H2O + 6-O-alpha-D-glucopyranosyl-D-fructofuranose → D-glucose + D-fructose in the cytoplasm. alpha-glucosidase, no gene assigned.
- H+ + NADPH + 5-dehydro-D-gluconate → NADP(+) + D-gluconate in the cytoplasm. D-Gluconate:NADP+ 5-oxidoreductase, no gene assigned.
- H2O + Ala-Asp → L-aspartate + L-alanine in the vacuole. dipeptidase, no gene assigned.
- H2O + 2',3'-cyclic CMP → H+ + cytidine 2'-phosphate in the cytoplasm. cyclic phosphodiesterase, no gene assigned.
- H2O + cytidine 2'-phosphate → phosphate + cytidine in the cytoplasm. alkaline phosphatase, no gene assigned.
- ATP + D-tagatose → H+ + ADP + D-tagatofuranose 6-phosphate in the cytoplasm. ATP:D-tagatose 6-phosphotransferase, no gene assigned.
- H2O + alpha-maltotriose → D-glucose + maltose in the extracellular. Maltodextrin glucosidase (maltotriose), no gene assigned.
- H2O + triphosphate → phosphate + diphosphate in the cytoplasm. Triphosphate phosphohydrolase, encoded by PPX1.
- H2O + triphosphate → phosphate + diphosphate in the cytoplasm. Triphosphate phosphohydrolase, encoded by PPN1.
- H2O + Ala-Glu → L-glutamate + L-alanine in the vacuole. L-alanyl-gamma-L-glutamate peptidase, no gene assigned.
- H2O + L-cysteate → pyruvate + ammonium + sulphite in the cytoplasm. L-cysteate bisulfite-lyase (deaminating), no gene assigned.
- H2O + 2',3'-cyclic GMP → H+ + guanosine 2'-monophosphate in the cytoplasm. cyclic phosphodiesterase, no gene assigned.
- H2O + guanosine 2'-monophosphate → phosphate + guanosine in the cytoplasm. alkaline phosphatase, no gene assigned.
- H2O + thymidine 3'-monophosphate → phosphate + thymidine in the cytoplasm. deoxynucleotide 3'-phosphatase, no gene assigned.
- H2O + Ala-Gln → L-glutamine + L-alanine in the vacuole. cytosol nonspecific dipeptidase, no gene assigned.
- H2O + Ala-His → L-histidine + L-alanine in the vacuole. Cytosol non-specific dipeptidase, no gene assigned.
- H2O + Ala-Thr → L-alanine + L-threonine in the vacuole. Cytosol non-specific dipeptidase, no gene assigned.
- H2O + Gly-Asn → L-asparagine + L-glycine in the vacuole. Cytosol non-specific dipeptidase, no gene assigned.
- H2O + Gly-Gln → L-glutamine + L-glycine in the vacuole. Cytosol non-specific dipeptidase, no gene assigned.
- H2O + glycerol 1-phosphate → phosphate + glycerol in the cytoplasm. glycerol-1-phosphate phosphohydrolase, encoded by GPP1.
- H2O + glycerol 1-phosphate → phosphate + glycerol in the cytoplasm. glycerol-1-phosphate phosphohydrolase, encoded by GPP2.
- H2O + thymidine 5'-monophosphate → phosphate + thymidine in the cytoplasm. nucleotide-specific phosphatase (thymidine 5'-monophosphate), no gene assigned.
- H2O + Gly-Glu → L-glutamate + L-glycine in the vacuole. cytosol nonspecific dipeptidase, no gene assigned.
- H+ + NADPH + D-arabinose → NADP(+) + D-arabinitol in the cytoplasm. arabinose reductase (D-arabinose), no gene assigned.
- NAD + D-arabinitol → H+ + NADH + D-xylulose in the cytoplasm. D-arabinitol:NAT 4-oxidoreductase, no gene assigned.
- NADPH + 2-acetyllactic acid → H+ + NADP(+) + 3-hydroxy-3-methyl-2-oxobutanoate in the cytoplasm. Ketol-acid reductoisomerase, mitochondrial, no gene assigned.
- H2O + stachyose → D-galactose + raffinose in the cytoplasm. a-galactosidase (stachyose), no gene assigned.
- ATP + D-galactose → H+ + ADP + alpha-D-galactose 1-phosphate in the cytoplasm. galactokinase, encoded by GAL1.
- H2O + Arr_GT_p → H+ + Arr1p in the cytoplasm. 2,3''-cyclic-nucleotide 3''-phosphodiesterase, no gene assigned.
- H2O + Arr1p → diphosphate + ADP-ribose in the cytoplasm. 2,3''-cyclic-nucleotide 3''-phosphodiesterase, no gene assigned.
- phosphate + ADP-ribose → H2O + ADP-D-ribose 1''-phosphate in the cytoplasm. ADP-ribose 1''-phosphate phosphatase (EC 3.1.3.84) (EC 3.2.2.-) ([Protein ADP-ribosylglutamate] hydrolase), encoded by POA1.
- H2O + ADP-D-ribose 1''-phosphate → phosphate + ADP-ribose in the cytoplasm. ADP-ribose 1''-phosphate phosphatase (EC 3.1.3.84) (EC 3.2.2.-) ([Protein ADP-ribosylglutamate] hydrolase), encoded by POA1.
- phosphate + ADP-ribose → H2O + ADP-D-ribose 1''-phosphate in the cytoplasm. ADP-ribose 1''-phosphate phosphatase (EC 3.1.3.84) (EC 3.2.2.-) ([Protein ADP-ribosylglutamate] hydrolase), encoded by PDL32.
- H2O + ADP-D-ribose 1''-phosphate → phosphate + ADP-ribose in the cytoplasm. ADP-ribose 1''-phosphate phosphatase (EC 3.1.3.84) (EC 3.2.2.-) ([Protein ADP-ribosylglutamate] hydrolase), encoded by PDL32.
- H2O + ADP-ribose → 2 H+ + AMP + D-ribofuranose 5-phosphate in the cytoplasm. ADP-ribose pyrophosphatase (EC 3.6.1.13) (ADP-ribose diphosphatase) (ADP-ribose phosphohydrolase) (Adenosine diphosphoribose pyrophosphatase) (ADPR-PPase), encoded by YSA1.
- 2 H+ + AMP + D-ribofuranose 5-phosphate → H2O + ADP-ribose in the cytoplasm. ADP-ribose pyrophosphatase (EC 3.6.1.13) (ADP-ribose diphosphatase) (ADP-ribose phosphohydrolase) (Adenosine diphosphoribose pyrophosphatase) (ADPR-PPase), encoded by YSA1.
- H2O + ADP-ribose → 2 H+ + AMP + ribose-5-phosphate in the cytoplasm. ADP-ribose diphosphatase, no gene assigned.
- H2O + ATP + Ubiquitin → H+ + AMP + diphosphate + Ubiquitin_for_Transfer in the cytoplasm. Ubiquitin of protein, no gene assigned.
- H2O + diglyceride (1-26:0, 2-16:0) → H+ + cerotic acid + 1-monoglyceride (16:0) in the lipid particle. DAG lipase (1-16:0, 2-26:0), lipid particle, encoded by TGL3.
- CoA + ATP + cerotic acid → diphosphate + AMP + hexacosanoyl-CoA in the lipid particle. fatty-acid--CoA ligase (cerotic acid), lipid particle, encoded by FAT1.
- diphosphate + AMP + hexacosanoyl-CoA → CoA + ATP + cerotic acid in the lipid particle. fatty-acid--CoA ligase (cerotic acid), lipid particle, encoded by FAT1.
- YLR307W_folding → r_0271_1_complex in the cytoplasm. r_0271_1_complex_formation, no gene assigned.
- YLR308W_folding → r_0271_2_complex in the cytoplasm. r_0271_2_complex_formation, no gene assigned.
- 2 YDR044W_folding → r_0304_complex in the cytoplasm. r_0304_complex_formation, no gene assigned.
- YCL035C_folding + 2 YPL091W_folding → r_0481_1_complex in the cytoplasm. r_0481_1_complex_formation, no gene assigned.
- 2 YPL091W_folding + YDR513W_folding → r_0481_3_complex in the cytoplasm. r_0481_3_complex_formation, no gene assigned.
- YCL035C_folding → r_0483_3_fwd_complex in the cytoplasm. r_0483_3_fwd_complex_formation, no gene assigned.
- YCL035C_folding → r_0483_3_rvs_complex in the cytoplasm. r_0483_3_rvs_complex_formation, no gene assigned.
- YDR513W_folding → r_0483_4_fwd_complex in the cytoplasm. r_0483_4_fwd_complex_formation, no gene assigned.
- YDR513W_folding → r_0483_4_rvs_complex in the cytoplasm. r_0483_4_rvs_complex_formation, no gene assigned.
- YIR037W_folding → r_0483_5_fwd_complex in the cytoplasm. r_0483_5_fwd_complex_formation, no gene assigned.
- YIR037W_folding → r_0483_5_rvs_complex in the cytoplasm. r_0483_5_rvs_complex_formation, no gene assigned.
- 2 YER070W_folding → r_0974_1_complex in the cytoplasm. r_0974_1_complex_formation, no gene assigned.
- 2 YIL066C_folding → r_0974_3_complex in the cytoplasm. r_0974_3_complex_formation, no gene assigned.
- 2 YER070W_folding → r_0975_1_complex in the cytoplasm. r_0975_1_complex_formation, no gene assigned.
- 2 YIL066C_folding → r_0975_3_complex in the cytoplasm. r_0975_3_complex_formation, no gene assigned.
- 2 YER070W_folding → r_0976_1_complex in the cytoplasm. r_0976_1_complex_formation, no gene assigned.
- 2 YIL066C_folding → r_0976_3_complex in the cytoplasm. r_0976_3_complex_formation, no gene assigned.
- 2 YER070W_folding → r_0977_1_complex in the cytoplasm. r_0977_1_complex_formation, no gene assigned.
- 2 YIL066C_folding → r_0977_3_complex in the cytoplasm. r_0977_3_complex_formation, no gene assigned.
- 2 YER070W_folding → r_0978_1_complex in the cytoplasm. r_0978_1_complex_formation, no gene assigned.
- 2 YIL066C_folding → r_0978_3_complex in the cytoplasm. r_0978_3_complex_formation, no gene assigned.
- 2 YER070W_folding → r_0979_1_complex in the cytoplasm. r_0979_1_complex_formation, no gene assigned.
- 2 YIL066C_folding → r_0979_3_complex in the cytoplasm. r_0979_3_complex_formation, no gene assigned.
- 2 YDR353W_folding → r_1038_3_complex in the cytoplasm. r_1038_3_complex_formation, no gene assigned.
- YKL188C_folding + YPL147W_folding → r_1236_fwd_complex in the cytoplasm. r_1236_fwd_complex_formation, no gene assigned.
- YKL188C_folding + YPL147W_folding → r_1236_rvs_complex in the cytoplasm. r_1236_rvs_complex_formation, no gene assigned.
- YKL188C_folding + YPL147W_folding → r_1771_fwd_complex in the cytoplasm. r_1771_fwd_complex_formation, no gene assigned.
- YKL188C_folding + YPL147W_folding → r_1771_rvs_complex in the cytoplasm. r_1771_rvs_complex_formation, no gene assigned.
- YKL188C_folding + YPL147W_folding → r_1772_fwd_complex in the cytoplasm. r_1772_fwd_complex_formation, no gene assigned.
- YKL188C_folding + YPL147W_folding → r_1772_rvs_complex in the cytoplasm. r_1772_rvs_complex_formation, no gene assigned.
- YKL188C_folding + YPL147W_folding → r_1774_fwd_complex in the cytoplasm. r_1774_fwd_complex_formation, no gene assigned.
- YKL188C_folding + YPL147W_folding → r_1774_rvs_complex in the cytoplasm. r_1774_rvs_complex_formation, no gene assigned.
- YKL188C_folding + YPL147W_folding → r_2219_complex in the cytoplasm. r_2219_complex_formation, no gene assigned.
- YKL188C_folding + YPL147W_folding → r_2220_complex in the cytoplasm. r_2220_complex_formation, no gene assigned.
- YKL188C_folding + YPL147W_folding → r_2221_complex in the cytoplasm. r_2221_complex_formation, no gene assigned.
- YKL188C_folding + YPL147W_folding → r_2222_complex in the cytoplasm. r_2222_complex_formation, no gene assigned.
- YKL188C_folding + YPL147W_folding → r_2223_complex in the cytoplasm. r_2223_complex_formation, no gene assigned.
- YKL188C_folding + YPL147W_folding → r_2224_complex in the cytoplasm. r_2224_complex_formation, no gene assigned.
- YKL188C_folding + YPL147W_folding → r_2225_complex in the cytoplasm. r_2225_complex_formation, no gene assigned.
- YKL188C_folding + YPL147W_folding → r_2226_complex in the cytoplasm. r_2226_complex_formation, no gene assigned.
- YKL188C_folding + YPL147W_folding → r_2227_complex in the cytoplasm. r_2227_complex_formation, no gene assigned.
- YKL188C_folding + YPL147W_folding → r_2228_complex in the cytoplasm. r_2228_complex_formation, no gene assigned.
- YKL188C_folding + YPL147W_folding → r_2231_fwd_complex in the cytoplasm. r_2231_fwd_complex_formation, no gene assigned.
- YKL188C_folding + YPL147W_folding → r_2231_rvs_complex in the cytoplasm. r_2231_rvs_complex_formation, no gene assigned.
- YOR081C_folding → r_2340_3_complex in the cytoplasm. r_2340_3_complex_formation, no gene assigned.
- YOR081C_folding → r_2341_3_complex in the cytoplasm. r_2341_3_complex_formation, no gene assigned.
- YOR081C_folding → r_2342_3_complex in the cytoplasm. r_2342_3_complex_formation, no gene assigned.
- YOR081C_folding → r_2343_3_complex in the cytoplasm. r_2343_3_complex_formation, no gene assigned.
- YOR081C_folding → r_3264_4_complex in the cytoplasm. r_3264_4_complex_formation, no gene assigned.
- YOR081C_folding → r_3265_4_complex in the cytoplasm. r_3265_4_complex_formation, no gene assigned.
- YOR081C_folding → r_3266_4_complex in the cytoplasm. r_3266_4_complex_formation, no gene assigned.
- YOR081C_folding → r_3267_4_complex in the cytoplasm. r_3267_4_complex_formation, no gene assigned.
- YOR081C_folding → r_3268_4_complex in the cytoplasm. r_3268_4_complex_formation, no gene assigned.
- YOR081C_folding → r_3269_4_complex in the cytoplasm. r_3269_4_complex_formation, no gene assigned.
- YOR081C_folding → r_3270_4_complex in the cytoplasm. r_3270_4_complex_formation, no gene assigned.
- YOR081C_folding → r_3271_4_complex in the cytoplasm. r_3271_4_complex_formation, no gene assigned.
- YOR081C_folding → r_3272_4_complex in the cytoplasm. r_3272_4_complex_formation, no gene assigned.
- YOR081C_folding → r_3273_4_complex in the cytoplasm. r_3273_4_complex_formation, no gene assigned.
- YOR081C_folding → r_3274_4_complex in the cytoplasm. r_3274_4_complex_formation, no gene assigned.
- YOR081C_folding → r_3275_4_complex in the cytoplasm. r_3275_4_complex_formation, no gene assigned.
- YOR081C_folding → r_3276_4_complex in the cytoplasm. r_3276_4_complex_formation, no gene assigned.
- YOR081C_folding → r_3277_4_complex in the cytoplasm. r_3277_4_complex_formation, no gene assigned.
- YOR081C_folding → r_3278_4_complex in the cytoplasm. r_3278_4_complex_formation, no gene assigned.
- YOR081C_folding → r_3279_4_complex in the cytoplasm. r_3279_4_complex_formation, no gene assigned.
- YOR081C_folding → r_3280_4_complex in the cytoplasm. r_3280_4_complex_formation, no gene assigned.
- YOR081C_folding → r_3281_4_complex in the cytoplasm. r_3281_4_complex_formation, no gene assigned.
- YOR081C_folding → r_3282_4_complex in the cytoplasm. r_3282_4_complex_formation, no gene assigned.
- YOR081C_folding → r_3283_4_complex in the cytoplasm. r_3283_4_complex_formation, no gene assigned.
- YOR081C_folding → r_3284_4_complex in the cytoplasm. r_3284_4_complex_formation, no gene assigned.
- YOR081C_folding → r_3285_4_complex in the cytoplasm. r_3285_4_complex_formation, no gene assigned.
- YOR081C_folding → r_3286_4_complex in the cytoplasm. r_3286_4_complex_formation, no gene assigned.
- YOR081C_folding → r_3287_4_complex in the cytoplasm. r_3287_4_complex_formation, no gene assigned.
- YOR081C_folding → r_3288_4_complex in the cytoplasm. r_3288_4_complex_formation, no gene assigned.
- YOR081C_folding → r_3289_4_complex in the cytoplasm. r_3289_4_complex_formation, no gene assigned.
- YOR081C_folding → r_3290_4_complex in the cytoplasm. r_3290_4_complex_formation, no gene assigned.
- YOR081C_folding → r_3291_4_complex in the cytoplasm. r_3291_4_complex_formation, no gene assigned.
- YOR081C_folding → r_3292_4_complex in the cytoplasm. r_3292_4_complex_formation, no gene assigned.
- YOR081C_folding → r_3293_4_complex in the cytoplasm. r_3293_4_complex_formation, no gene assigned.
- YOR081C_folding → r_3294_4_complex in the cytoplasm. r_3294_4_complex_formation, no gene assigned.
- YOR081C_folding → r_3295_4_complex in the cytoplasm. r_3295_4_complex_formation, no gene assigned.
- 2 YMR087W_folding → r_4157_2_fwd_complex in the cytoplasm. r_4157_2_fwd_complex_formation, no gene assigned.
- 2 YMR087W_folding → r_4157_2_rvs_complex in the cytoplasm. r_4157_2_rvs_complex_formation, no gene assigned.
- 2 YJR104C_folding → r_4270_fwd_complex in the cytoplasm. r_4270_fwd_complex_formation, no gene assigned.
- 2 YJR104C_folding → r_4270_rvs_complex in the cytoplasm. r_4270_rvs_complex_formation, no gene assigned.
- YPR139C_folding → r_4277_2_fwd_complex in the cytoplasm. r_4277_2_fwd_complex_formation, no gene assigned.
- YPR139C_folding → r_4277_2_rvs_complex in the cytoplasm. r_4277_2_rvs_complex_formation, no gene assigned.
- Q0045_peptide → Q0045_folding in the mitochondrion. Q0045 folding into m, no gene assigned.